1916225.0 (lanl/friendlyNets): Nicotinate and nicotinamide metabolism
Organism: Candidatus Gastranaerophilales bacterium HUM_12
14 reactions and 10 genes.
The model file names no subsystems; reactions are grouped by the subsystem or pathway that their identifiers have in BiGG, VMH, KEGG or MetaCyc, so a group may be only a fragment of its pathway.

- Nicotinamide ribonucleotide + H2O → N-Ribosylnicotinamide + Phosphate in the cytosol. Nicotinamide ribonucleotide phosphohydrolase (EC 3.1.3.5), encoded by DAB01893.1 or DAB03471.1.
- Phosphate + N-Ribosylnicotinamide ⇌ Nicotinamide + H+ + Ribose 1-phosphate in the cytosol. N-Ribosylnicotinamide:orthophosphate ribosyltransferase (EC 2.4.2.1), encoded by DAB02616.1.
- Phosphate + Nicotinate D-ribonucleoside ⇌ Niacin + H+ + Ribose 1-phosphate in the cytosol. Nicotinate D-ribonucleoside:orthophosphate ribosyltransferase (EC 2.4.2.1), encoded by DAB02616.1.
- PRPP + Niacin → PPi + Nicotinate ribonucleotide in the cytosol. Nicotinate D-ribonucleotide:diphosphate phosphoribosyltransferase (EC 2.4.2.11), no gene assigned.
- Nicotinate ribonucleotide + H2O → Nicotinate D-ribonucleoside + Phosphate in the cytosol. Nicotinate D-ribonucleotide phosphohydrolase (EC 3.1.3.5), encoded by DAB01893.1 or DAB03471.1.
- H2O + Nicotinamide ribonucleotide ⇌ NH3 + Nicotinate ribonucleotide in the cytosol. Nicotinamide-D-ribonucleotide amidohydrolase (EC 3.5.1.42), encoded by DAB02087.1.
- ATP + Nicotinate ribonucleotide ⇌ Deamido-NAD + PPi in the cytosol. ATP:nicotinamide-nucleotide adenylyltransferase (EC 2.7.7.1, 2.7.7.18), encoded by DAB01852.1.
- ATP + NH3 + Deamido-NAD → NAD + PPi + AMP + 2 H+ in the cytosol. deamido-NAD+:ammonia ligase (AMP-forming) (EC 6.3.1.5, 6.3.5.1), encoded by DAB02542.1.
- ATP + Nicotinamide ribonucleotide → NAD + PPi in the cytosol. ATP:nicotinamide-nucleotide adenylyltransferase (EC 2.7.7.1, 2.7.7.18), encoded by DAB01852.1.
- ATP + NAD → NADP + ADP + H+ in the cytosol. ATP:NAD+ 2'-phosphotransferase (EC 2.7.1.23), encoded by DAB04195.1.
- O2 + L-Aspartate → H2O2 + H+ + Iminoaspartate in the cytosol. L-aspartate:oxygen oxidoreductase (EC 1.4.3.16), encoded by DAB03868.1.
- Glycerone-phosphate + Iminoaspartate → Quinolinate + 2 H2O + Phosphate in the cytosol. glycerone phosphate:iminosuccinate alkyltransferase (cyclizing) (EC 2.5.1.72), encoded by DAB04030.1.
- H+ + PRPP + Quinolinate → CO2 + PPi + Nicotinate ribonucleotide in the cytosol. Nicotinate-nucleotide:pyrophosphate phosphoribosyltransferase (carboxylating) (EC 2.4.2.19), encoded by DAB03931.1.
- NAD + L-Aspartate → NADH + 2 H+ + Iminoaspartate in the cytosol. L-aspartate:NAD+ oxidoreductase (deaminating) (EC 1.4.1.21), no gene assigned.

Genes: DAB04030.1, DAB01893.1, DAB03471.1, DAB02087.1, DAB03931.1, DAB01852.1, DAB02616.1, DAB04195.1, DAB03868.1, DAB02542.1